Pathway: Nitrogen cycle - Novosphingobium sp. P6W
KEGG pathway nov01310
Organism: Novosphingobium sp. P6W (Prokaryotes > Bacteria > Alphaproteobacteria > Novosphingobium)
Derived from the reference map by orthology, which does not show that the pathway is active here.
Only part of this genome's gene assignments is listed here.
Class: Pathway map

This map is essentially the same as map00910 Nitrogen metabolism, but an emphasis here is how chemical compounds are transformed as a biogeochemical cycle and how different microorganisms are involved in specific transformation processes represented by KEGG module M numbers. They include: nitrogen fixation of converting atmospheric nitrogen to ammonia by diazotrophs, such as Rhizobium and Klebsiella, nitrification or oxidation of ammonia to nitrite and nitrate by denitrifying bacteria, such as Nitrosospira, denitrification or reduction of nitrate ultimately to molecular nitrogen by denitrifying bacteria, such as Pseudomonas, dissimilatory nitrate reduction from nitrate to ammonia by many bacteria including Enterobacteria, and annamox or anaerobic ammonium oxidation for conversion of nitrite and ammonium ion directly to molecular nitrogen by certain Planctomycetota. In the nitrogen cycle, eukaryotes are involved only in the energy-consuming assimilatory nitrate reduction. More details of organism groups responsible for each transformation step can be viewed from Taxonomy mapping.

Reactions:
* Nitrite => Ammonia. Ammonia + 3 NAD+ + 2 H2O <=> Nitrite + 3 NADH + 3 H+ (R00787, EC 1.7.1.4). Catalysed by nitrite reductase [NAD(P)H] small subunit: nirD (TQ38_022830); nitrite reductase [NAD(P)H] large subunit: TQ38_022825.
